One subsystem of Psychrobacter_sp__S18_bc14__testmultiplegenomes_RAST_fbamodel_SEED_model (TheMEMOLab/SalmonMicrobialGenomeAtlas_SMGA), a genome-scale metabolic model of Psychrobacter sp.: 11 reactions and 13 genes.
The model file names no subsystems; reactions are grouped by the subsystem or pathway that their identifiers have in BiGG, VMH, KEGG or MetaCyc, so a group may be only a fragment of its pathway.

reaction | equation | compartment | EC | gene rule | PMID
2 3 Dihydroxy 3 methylpentanoate NADP plus oxidoreductase isomerizing | NADP + 2,3-Dihydroxy-3-methylvalerate <-> NADPH + H+ + (R)-3-Hydroxy-3-methyl-2-oxopentanoate | cytosol_0 | 1.1.1.86 | Psychrobacter_sp._S18_bc14__testmultiplegenomes.RAST.CDS.3167 | -
L-Valine:pyruvate aminotransferase | Pyruvate + L-Valine <-> L-Alanine + 3-Methyl-2-oxobutanoate | cytosol_0 | 2.6.1.66 | Psychrobacter_sp._S18_bc14__testmultiplegenomes.RAST.CDS.2256 | -
acetyl CoA 3 methyl 2 oxobutanoate C acetyltransferase thioester hydrolysing carboxymethyl forming | H2O + Acetyl-CoA + 3-Methyl-2-oxobutanoate -> CoA + H+ + 2-Isopropylmalate | cytosol_0 | 2.3.3.13, 4.1.3.12 | Psychrobacter_sp._S18_bc14__testmultiplegenomes.RAST.CDS.809 | -
2-Isopropylmalate hydro-lyase | 2-Isopropylmalate <-> H2O + 2-Isopropylmaleate | cytosol_0 | 4.2.1.33 | Psychrobacter_sp._S18_bc14__testmultiplegenomes.RAST.CDS.1073 or (Psychrobacter_sp._S18_bc14__testmultiplegenomes.RAST.CDS.1073 and Psychrobacter_sp._S18_bc14__testmultiplegenomes.RAST.CDS.1074) or Psychrobacter_sp._S18_bc14__testmultiplegenomes.RAST.CDS.1074 | -
3-Isopropylmalate hydro-lyase | 3-Isopropylmalate <-> H2O + 2-Isopropylmaleate | cytosol_0 | 4.2.1.33 | Psychrobacter_sp._S18_bc14__testmultiplegenomes.RAST.CDS.1073 or (Psychrobacter_sp._S18_bc14__testmultiplegenomes.RAST.CDS.1074 and Psychrobacter_sp._S18_bc14__testmultiplegenomes.RAST.CDS.1073) or Psychrobacter_sp._S18_bc14__testmultiplegenomes.RAST.CDS.1074 | -
3-Isopropylmalate:NAD+ oxidoreductase | NAD + 3-Isopropylmalate <-> NADH + H+ + 2-isopropyl-3-oxosuccinate | cytosol_0 | 1.1.1.85 | Psychrobacter_sp._S18_bc14__testmultiplegenomes.RAST.CDS.1071 | -
2-Oxo-4-methyl-3-carboxypentanoate decarboxylation | H+ + 2-isopropyl-3-oxosuccinate -> CO2 + 4MOP | cytosol_0 | - | unknown gene | -
2 3 Dihydroxy 3 methylpentanoate hydro lyase | 2,3-Dihydroxy-3-methylvalerate -> H2O + 3MOP | cytosol_0 | 4.2.1.9 | Psychrobacter_sp._S18_bc14__testmultiplegenomes.RAST.CDS.2270 or Psychrobacter_sp._S18_bc14__testmultiplegenomes.RAST.CDS.2269 or Psychrobacter_sp._S18_bc14__testmultiplegenomes.RAST.CDS.965 or Psychrobacter_sp._S18_bc14__testmultiplegenomes.RAST.CDS.2268 | -
2R 3S 3 methylmalate NAD plus oxidoreductase | NADH + CO2 + 2-Oxobutyrate <-> NAD + D-erythro-3-Methylmalate | cytosol_0 | 1.1.1.85 | Psychrobacter_sp._S18_bc14__testmultiplegenomes.RAST.CDS.1071 | -
2 3 Dihydroxy 3 methylbutanoate NADP plus oxidoreductase isomerizing | NADP + 2,3-Dihydroxy-isovalerate <-> NADPH + H+ + 2-Oxo-3-hydroxyisovalerate | cytosol_0 | 1.1.1.86 | Psychrobacter_sp._S18_bc14__testmultiplegenomes.RAST.CDS.3167 | -
pyruvate 2 oxobutanoate acetaldehydetransferase decarboxylating | Pyruvate + H+ + 2-Oxobutyrate -> CO2 + 2-Aceto-2-hydroxybutanoate | cytosol_0 | 2.2.1.6 | (Psychrobacter_sp._S18_bc14__testmultiplegenomes.RAST.CDS.3165 or Psychrobacter_sp._S18_bc14__testmultiplegenomes.RAST.CDS.677) or Psychrobacter_sp._S18_bc14__testmultiplegenomes.RAST.CDS.3166 | -

Subsystem: Valine, leucine and isoleucine biosynthesis